filtered-Reactions.tbl (DriesClose/Validation-PaRMMoSaHN): toluene degradation to benzoate
Organism: an organism or community that the file does not name
6 reactions and 5 genes.

reaction | equation | compartment | EC | gene rule | PMID
rxn00957_c0: 4-hydroxybenzaldehyde:NAD+ oxidoreductase | H2O + NAD + p-Hydroxybenzaldehyde ⇌ 2 H+ + NADH + 4-Hydroxybenzoate | cytosol | 1.2.1.64 | HFBJIN_04055 or HFBJIN_11770 or HFBJIN_13430 or HFBJIN_25270 | -
rxn01032_c0: Benzaldehyde:NAD+ oxidoreductase | H2O + NAD + Benzaldehyde ⇌ 2 H+ + NADH + Benzoate | cytosol | 1.2.1.29 | HFBJIN_04055 or HFBJIN_11770 or HFBJIN_13430 or HFBJIN_25270 | -
rxn03601_c0: p-Methylbenzaldehyde:NADP+ oxidoreductase | H2O + NADP + p-Tolualdehyde ⇌ 2 H+ + NADPH + Toluate | cytosol | 1.2.1.7 | HFBJIN_04055 or HFBJIN_10130 or HFBJIN_11770 or HFBJIN_13430 or HFBJIN_25270 | -
rxn03934_c0: rxn03934 | H2O + NADP + o-Tolualdehyde ⇌ 2 H+ + NADPH + o-Toluate | cytosol | 1.2.1.7 | HFBJIN_04055 or HFBJIN_10130 or HFBJIN_11770 or HFBJIN_13430 or HFBJIN_25270 | -
rxn03935_c0: rxn03935 | H2O + NADP + m-Tolualdehyde ⇌ 2 H+ + NADPH + m-toluate | cytosol | 1.2.1.7 | HFBJIN_04055 or HFBJIN_10130 or HFBJIN_11770 or HFBJIN_13430 or HFBJIN_25270 | -
rxn07482_c0: 3-hydroxybenzaldehyde:NAD+ oxidoreductase | H2O + NAD + 3-Hydroxybenzaldehyde ⇌ 2 H+ + NADH + 3-Hydroxybenzoate | cytosol | 1.2.1.64 | HFBJIN_04055 or HFBJIN_11770 or HFBJIN_13430 or HFBJIN_25270 | -

Genes: HFBJIN_04055, HFBJIN_11770, HFBJIN_13430, HFBJIN_25270, HFBJIN_10130